860.14 (emmamglass/ProbioticsAndWomensHealth): Streptomycin biosynthesis
Organism: Fusobacterium periodonticum
5 reactions and 10 genes.
The model file names no subsystems; reactions are grouped by the subsystem or pathway that their identifiers have in BiGG, VMH, KEGG or MetaCyc, so a group may be only a fragment of its pathway.
Identifiers like myl:C3E77_01360 are KEGG genes, often of other species, which seem to stand in for this genome's matching genes.

1. Hexokinase, EC 2.7.1.1, 2.7.1.2
   D-Glucose + ATP <=> ADP + H+ + D-glucose-6-phosphate  (cytosol)
   Genes: myl:C3E77_01360 or fpd:CTM68_09445 or bpw:WESB_1395

2. Dttp:Alpha-D-Glucose-1-Phosphate Thymidylyltransferase, EC 2.7.7.24
   TTP + Glucose-1-phosphate <=> PPi + dTDPglucose  (cytosol)
   Genes: lba:Lebu_2163

3. Dtdp-Glucose 4,6-Dehydratase, EC 4.2.1.46
   dTDPglucose => H2O + dTDP-4-oxo-6-deoxy-D-glucose  (cytosol)
   Genes: fnu:FN1299 or fpei:C4N17_00450

4. dTDP-4-dehydro-6-deoxy-D-glucose 3,5-epimerase, EC 5.1.3.13
   dTDP-4-oxo-6-deoxy-D-glucose <=> dTDP-4-oxo-L-rhamnose  (cytosol)
   Genes: leq:BCB68_03935 or fpei:C4N17_00335

5. Dtdp-4-Dehydrorhamnose Reductase, EC 1.1.1.133
   dTDP-4-oxo-L-rhamnose + NADPH + H+ <=> dTDP-rhamnose + NADP  (cytosol)
   Genes: lte:JMUB4039_0100 or fpd:CTM68_07365